Glyoxylate and dicarboxylate metabolism in Enterococcus hirae
Subsystem of 1354.41 (emmamglass/PATHGENN), a genome-scale metabolic model of Enterococcus hirae. It holds 7 reactions and 9 genes.
The model file names no subsystems; reactions are grouped by the subsystem or pathway that their identifiers have in BiGG, VMH, KEGG or MetaCyc, so a group may be only a fragment of its pathway.
Gene identifiers with a prefix, such as ehr:EHR_01900, appear to be sequence matches in KEGG and can belong to other species.

reaction | equation | compartment | EC | gene rule | PMID
Aminomethyltransferase | Glycine + NAD + Tetrahydrofolate <=> 5-10-Methylenetetrahydrofolate + NADH + CO2 + NH3 | cytosol | 1.4.4.2, 1.8.1.4, 2.1.2.10 | ehr:EHR_01900 or ehr:EHR_12850 | -
Phosphoglycolate Phosphatase, Glyoxysomal | 2-Phosphoglycolate + H2O => Glycolate + Phosphate | cytosol | 3.1.3.18 | lsi:HN6_01249 or ruk:A4V00_10210 | -
Glyoxylate Reductase (Nadp+) | NADP + Glycolate <=> Glyoxalate + NADPH + H+ | cytosol | 1.1.1.26, 1.1.1.79 | ebv:F0358_10425 | -
Nad+ Oxidoreductase | NAD + Formate => NADH + CO2 | cytosol | 1.17.1.9, 1.2.1.2 | tos:Theos_1375 | -
(S)-Malate:CoA ligase (ADP-forming) | L-Malate + ATP + CoA <=> Malyl-CoA + ADP + Phosphate | cytosol | 6.2.1.9 | pzh:CX676_04825 | -
CAT | 2 H2O2 => 2 H2O + O2 | cytosol | 1.11.1.21, 1.11.1.6 | rsa:RSal33209_0845 | -
(3R)-3-Hydroxybutanoyl-CoA hydro-lyase | (R)-3-Hydroxybutanoyl-CoA <=> H2O + Crotonyl-CoA | cytosol | 4.2.1.55 | ehr:EHR_11050 | -

Genes: ehr:EHR_01900, ehr:EHR_12850, lsi:HN6_01249, ruk:A4V00_10210, tos:Theos_1375, pzh:CX676_04825, ebv:F0358_10425, rsa:RSal33209_0845, ehr:EHR_11050